Peptidoglycan biosynthesis in Helicobacter pylori J166
Subsystem of 102611.3 (emmamglass/PATHGENN), a genome-scale metabolic model of Helicobacter pylori J166. It holds 6 reactions and 7 genes.
The model file names no subsystems; reactions are grouped by the subsystem or pathway that their identifiers have in BiGG, VMH, KEGG or MetaCyc, so a group may be only a fragment of its pathway.
Gene identifiers with a prefix, such as slac:SKTS_14590, appear to be sequence matches in KEGG and can belong to other species.

reaction | equation | compartment | EC | gene rule | PMID
Udp-N-Acetylmuramoyl-L-Alanyl-D-Glutamyl-L-Lysine:Alanyl-D-Alanine Ligase (Adp-Forming) | UDP-N-acetylmuramoyl-L-alanyl-D-glutamyl-L-lysine + ATP + Ala-Ala ⇌ UDP-N-acetylmuramoyl-L-alanyl-D-glutamyl-L-lysyl-D-alanyl-D-alanine + ADP + Phosphate + H+ | cytosol | 6.3.2.10 | slac:SKTS_14590 or heb:U063_1044 or hmo:HM1_1592 | -
Undecaprenyl-diphosphate phosphohydrolase | Bactoprenyl diphosphate + H2O → Undecaprenylphosphate + Phosphate + 2 H+ | cytosol | 3.6.1.27 | hcm:HCD_02085 or hpl:HPB8_1061 | -
Udpmurac(Oyl-L-Ala-D-Gamma-Glu-L-Lys-D-Ala-D-Ala):Undecaprenyl-Phosphate Phospho-N-Acetylmuramoyl-Pentapeptide-Transferase | UDPMurAc(oyl-L-Ala-D-gamma-Glu-L-Lys-D-Ala-D-Ala) + Undecaprenylphosphate ⇌ MurAc(oyl-L-Ala-D-gamma-Glu-L-Lys-D-Ala-D-Ala)-diphospho- undecaprenol + UMP | cytosol | 2.7.8.13 | hpl:HPB8_678 | -
Udp-N-Acetylmuramoyl-L-Alanyl-Gamma-D-Glutamyl-Meso-2,6-Diaminopimeloyl-D-Alanyl-D-Alanine:Undecaprenyl-Phosphate Phospho-N-Acetylmuramoyl-Pentapeptide-Transferase | Undecaprenylphosphate + UDP-N-acetylmuramoyl-L-alanyl-D-glutamyl-6-carboxy-L-lysyl-D-alanyl- D-alanine ⇌ UMP + Undecaprenyl-diphospho-N-acetylmuramoyl-L-alanyl-D-glutamyl-meso-2-6-diaminopimeloyl-D-alanyl-D-alanine | cytosol | 2.7.8.13 | hpl:HPB8_678 | -
Udp-N-Acetyl-D-Glucosamine:Undecaprenyl-Diphospho-N-Acetylmuramoyl-L-Alanyl-Gamma-D-Glutamyl-Meso-2,6-Diaminopimeloyl-D-Alanyl-D-Alanine 4-Beta-N-Acetylglucosaminlytransferase | Undecaprenyl-diphospho-N-acetylmuramoyl-L-alanyl-D-glutamyl-meso-2-6-diaminopimeloyl-D-alanyl-D-alanine + UDP-N-acetylglucosamine ⇌ Undecaprenyl-diphospho-N-acetylmuramoyl--N-acetylglucosamine-L-ala-D-glu-meso-2-6-diaminopimeloyl-D-ala-D-ala + UDP | cytosol | 2.4.1.227 | hcn:HPB14_05460 | -
Udp-N-Acetyl-D-Glucosamine:N-Acetyl-Alpha-D-Muramyl(Oyl-L-Ala-Gamma-D-Glu-L-Lys-D-Ala-D-Ala)-Diphosphoundecaprenol 4-Beta-N-Acetylglucosaminlytransferase | MurAc(oyl-L-Ala-D-gamma-Glu-L-Lys-D-Ala-D-Ala)-diphospho- undecaprenol + UDP-N-acetylglucosamine ⇌ Undecaprenyl-diphospho-N-acetylmuramoyl-(N-acetylglucosamine)-L-alanyl-gamma-D-glutamyl-L-lysyl-D-alanyl-D-alanine + UDP | cytosol | 2.4.1.227 | hcn:HPB14_05460 | -

Genes: slac:SKTS_14590, heb:U063_1044, hmo:HM1_1592, hcn:HPB14_05460, hcm:HCD_02085, hpl:HPB8_1061, hpl:HPB8_678